One subsystem of AGORA 1.03 Clostridium butyricum E4 str. BoNT E BL5262, a genome-scale metabolic model of Clostridium butyricum E4 str. BoNT E BL5262: 10 reactions and 11 genes.

reaction | equation | compartment | EC | gene rule | PMID
L-arabinitol:NADP oxidoreductase | L-arabinitol + NADP+ ⇌ L-arabinose + H+ + NADPH | cytosol | - | g.2662.peg.1778 | -
altronate hydrolase | D-Altronate → 2-Dehydro-3-deoxy-D-gluconate + H2O | cytosol | 4.2.1.7 | g.2662.peg.1957 | -
2-dehydro-3-deoxygluconokinase | 2-Dehydro-3-deoxy-D-gluconate + ATP → 2-Dehydro-3-deoxy-D-gluconate 6-phosphate + ADP + H+ | cytosol | 2.7.1.178, 2.7.1.45 | g.2662.peg.524 or g.2662.peg.1760 | -
glucuronate isomerase (D-glucuronate) | D-glucuronate ⇌ D-Fructuronate | cytosol | 5.3.1.12 | g.2662.peg.1944 | -
glucuronate isomerase (D-galacturonate) | D-Galacturonate ⇌ D-Tagaturonate | cytosol | 5.3.1.12 | g.2662.peg.1944 | -
tagaturonate reductase | D-Altronate + NAD+ ⇌ H+ + NADH + D-Tagaturonate | cytosol | 1.1.1.58 | g.2662.peg.1236 | -
L-ribulose-5-phosphate 3-epimerase | L-Ribulose 5-phosphate ⇌ L-Xylulose 5-phosphate | cytosol | - | g.2662.peg.780 or g.2662.peg.2973 | -
L-ribulose-phosphate 4-epimerase | L-Ribulose 5-phosphate ⇌ D-xylulose 5-phosphate(2-) | cytosol | 5.1.3.4 | g.2662.peg.84 | -
UDPglucoseNAD+ oxidoreductase | H2O + 2 NAD+ + UDPglucose ⇌ 3 H+ + 2 NADH + UDP-D-glucuronate | cytosol | - | g.2662.peg.1532 or g.2662.peg.3162 | -
xylose isomerase | aldehydo-D-xylose ⇌ D-xylulose | cytosol | 5.3.1.5 | - | -

Subsystem: Pentose and glucuronate interconversions